Organism: Bos taurus
Category: Metabolic

## Summary
A triglyceride (TG, triacylglycerol, TAG, or triacylglyceride) is an ester derived from glycerol and three fatty acids. Triglycerides are the main constituents of body fat in humans and other animals, as well as vegetable fat. They are also present in the blood to enable the bidirectional transference of adipose fat and blood glucose from the liver, and are a major component of human skin oils (Wikipedia). De novo biosynthesis of triglycerides is also known as the phosphatidic acid pathway, and it is mainly associated with the liver and adipose tissue. All membrane-localized enzymes are coloured dark green in the image. First, dihydroxyacetone phosphate (or glycerone phosphate) from glycolysis is used by the cytosolic enzyme glycerol-3-phosphate dehydrogenase [NAD(+)] to synthesize sn-glycerol 3-phosphate. Second, the mitochondrial outer membrane enzyme glycerol-3-phosphate acyltransferase esterifies an acyl-group to the sn-1 position of sn-glycerol 3-phosphate to form 1-acyl-sn-glycerol 3-phosphate (lysophosphatidic acid or LPA). The next three steps are localized to the endoplasmic reticulum membrane. The enzyme 1-acyl-sn-glycerol-3-phosphate acyltransferase converts LPA into phosphatidic acid (1,2-diacyl-sn-glycerol 3-phosphate) by esterifying an acyl-group to the sn-2 position of the glycerol backbone. Next, magnesium-dependent phosphatidate phosphatase catalyzes the conversion of phosphatidic acid into diacylglycerol. Last, the enzyme diacylglycerol O-acyltransferase synthesizes triacylglycerol from diacylglycerol and a fatty acyl-CoA.

## Reactions
1. NADH + Dihydroxyacetone phosphate + Hydrogen Ion => NAD + Glycerol 3-phosphate; enzyme: Glycerol-3-phosphate dehydrogenase [NAD(+)], cytoplasmic (GPD1)
2. Pentadecanoyl-CoA + Glycerol 3-phosphate => Coenzyme A + LPA(15:0/0:0); enzyme: Dihydroxyacetone phosphate acyltransferase (GNPAT)
3. Transport: LPA(15:0/0:0) [Mitochondrial Outer Membrane] => LPA(15:0/0:0) [Endoplasmic Reticulum Membrane]
4. Oleoyl-CoA + LPA(15:0/0:0) => Coenzyme A + PA(15:0/18:1(9Z)); enzyme: 1-acyl-sn-glycerol-3-phosphate acyltransferase alpha (AGPAT1)
5. Water + PA(15:0/18:1(9Z)) => DG(15:0/18:1(9Z)/0:0) + Phosphate; enzyme: Lipin 1 (LPIN1)
6. DG(15:0/18:1(9Z)/0:0) + Arachidonyl-CoA => Coenzyme A + TG(15:0/18:1(9Z)/20:4(5Z,8Z,11Z,14Z)); enzyme: Diacylglycerol O-acyltransferase 1 (DGAT1)

## Linked pathways
Glycolysis via Dihydroxyacetone phosphate

## Proteins
Glycerol-3-phosphate dehydrogenase [NAD(+)], cytoplasmic (GPD1, Q5EA88); Dihydroxyacetone phosphate acyltransferase (GNPAT, A4IF87); Lipin 1 (LPIN1, E1BPE8); Diacylglycerol O-acyltransferase 1 (DGAT1, Q8MK44); 1-acyl-sn-glycerol-3-phosphate acyltransferase alpha (AGPAT1, Q95JH2)

## Metabolites
Arachidonyl-CoA; Coenzyme A; DG(15:0/18:1(9Z)/0:0); Dihydroxyacetone phosphate; Glycerol 3-phosphate; Hydrogen Ion; LPA(15:0/0:0); NAD; NADH; Oleoyl-CoA; PA(15:0/18:1(9Z)); Pentadecanoyl-CoA; Phosphate; TG(15:0/18:1(9Z)/20:4(5Z,8Z,11Z,14Z)); Water

Pathway: De Novo Triacylglycerol Biosynthesis TG(15:0/18:1(9Z)/20:4(5Z,8Z,11Z,14Z)) (SMP0073628, PW074644)